One subsystem of Lactobacillus parabuchneri strain FAM23281 (Tjmoutinho/Lactobacillus), a genome-scale metabolic model of Lentilactobacillus parabuchneri: 8 reactions and 6 genes.
The model file names no subsystems; reactions are grouped by the subsystem or pathway that their identifiers have in BiGG, VMH, KEGG or MetaCyc, so a group may be only a fragment of its pathway.

1. D-ribulose 5-phosphate formate-lyase (L-3,4-dihydroxybutan-2-one 4-phosphate-forming), EC 4.1.99.12
   D-Ribulose5-phosphate → Formate + H+ + 3-4-dihydroxy-2-butanone4-phosphate  (cytosol)
   Genes: 152331__SBML_DOT!SBML_DOT__peg_._127 and 152331__SBML_DOT!SBML_DOT__peg_._127

2. 5-amino-6-(D-ribitylamino)uracil butanedionetransferase, EC 2.5.1.78
   4--1-D-Ribitylamino-5-aminouracil + 3-4-dihydroxy-2-butanone4-phosphate ⇌ 2 H2O + Phosphate + H+ + 6-7-Dimethyl-8--1-D-ribityllumazine  (cytosol)
   Genes: 152331__SBML_DOT!SBML_DOT__peg_._126

3. 6,7-Dimethyl-8-(1-D-ribityl)lumazine:6,7-dimethyl-8-(1-D-ribityl)lumazine 2,3-butanediyltransferase, EC 2.5.1.9
   H+ + 2 6-7-Dimethyl-8--1-D-ribityllumazine → Riboflavin + 4--1-D-Ribitylamino-5-aminouracil  (cytosol)
   Genes: 152331__SBML_DOT!SBML_DOT__peg_._128

4. ATP:riboflavin 5'-phosphotransferase, EC 2.7.1.26
   ATP + Riboflavin ⇌ ADP + FMN + H+  (cytosol)
   Genes: 152331__SBML_DOT!SBML_DOT__peg_._2278 and 152331__SBML_DOT!SBML_DOT__peg_._2278

5. ATP:FMN adenylyltransferase, EC 2.7.7.2
   ATP + FMN → PPi + FAD  (cytosol)
   Genes: 152331__SBML_DOT!SBML_DOT__peg_._2278 and 152331__SBML_DOT!SBML_DOT__peg_._2278

6. GTP 7,8-8,9-dihydrolase (diphosphate-forming), EC 3.5.4.25
   3 H2O + GTP → PPi + Formate + 3 H+ + 2,5-Diamino-6-(5'-phosphoribosylamino)-4-pyrimidineone  (cytosol)
   Genes: 152331__SBML_DOT!SBML_DOT__peg_._127

7. 2,5-Diamino-6-hydroxy-4-(5-phosphoribosylamino)-pyrimidine 2-aminohydrolase, EC 3.5.4.26
   H2O + H+ + 2,5-Diamino-6-(5'-phosphoribosylamino)-4-pyrimidineone → NH3 + 5-Amino-6--5-phosphoribosylaminouracil  (cytosol)
   Genes: (152331__SBML_DOT!SBML_DOT__peg_._129 and 152331__SBML_DOT!SBML_DOT__peg_._129) or 152331__SBML_DOT!SBML_DOT__peg_._1429

8. 5-amino-6-(5-phosphoribitylamino)uracil:NADP+ 1'-oxidoreductase, EC 1.1.1.193
   NADP + 5-Amino-6--5-phosphoribitylaminouracil ⇌ NADPH + H+ + 5-Amino-6--5-phosphoribosylaminouracil  (cytosol)
   Genes: 152331__SBML_DOT!SBML_DOT__peg_._129 or 152331__SBML_DOT!SBML_DOT__peg_._129

Subsystem: Riboflavin metabolism